Biosynthesis of amino acids - Ilumatobacter coccineus
KEGG pathway aym01230
Organism: Ilumatobacter coccineus (Prokaryotes > Bacteria > Actinomycetota > Ilumatobacter)
The steps and any description are KEGG's general ones. This genome's genes are matched to them by orthology.
Only part of this genome's gene assignments is listed here.
Class: Pathway map

This map presents a modular architecture of the biosynthesis pathways of twenty amino acids, which may be viewed as consisting of the core part and its extensions. The core part is the KEGG module for conversion of three-carbon compounds from glyceraldehyde-3P to pyruvate, together with the pathways around serine and glycine. This KEGG module is the most conserved one in the KEGG MODULE database and is found in almost all the completely sequenced genomes. The extensions are the pathways containing the reaction modules RM001, RM033, RM032, and RM002 for biosynthesis of branched-chain amino acids (left) and basic amino acids (bottom), and the pathways for biosynthesis of histidine and aromatic amino acids (top right). It is interesting to note that the so-called essential amino acids that cannot be synthesized in human and other organisms generally appear in these extensions. Furthermore, the bottom extension of basic amino acids appears to be most divergent containing multiple pathways for lysine biosynthesis and multiple gene sets for arginine biosynthesis.

## Valine/isoleucine biosynthesis, pyruvate => valine / 2-oxobutanoate => isoleucine (module M00019, complete in this genome)
1) Pyruvate => (S)-2-Acetolactate. (S)-2-Acetolactate + CO2 <=> 2 Pyruvate (R00226, EC 2.2.1.6). Catalysed by acetolactate synthase I/II/III large subunit: ilvB (YM304_11430); acetolactate synthase I/III small subunit: ilvN (YM304_11440).
2) (S)-2-Acetolactate <=> 3-Hydroxy-3-methyl-2-oxobutanoic acid (R05071, EC 1.1.1.86). Catalysed by ketol-acid reductoisomerase: ilvC (YM304_11450).
3) 3-Hydroxy-3-methyl-2-oxobutanoic acid => (R)-2,3-Dihydroxy-3-methylbutanoate. (R)-2,3-Dihydroxy-3-methylbutanoate + NADP+ <=> 3-Hydroxy-3-methyl-2-oxobutanoic acid + NADPH + H+ (R04440, EC 1.1.1.86). Catalysed by ketol-acid reductoisomerase: ilvC.
* Alternative to steps 2-3: (S)-2-Acetolactate => (R)-2,3-Dihydroxy-3-methylbutanoate. (R)-2,3-Dihydroxy-3-methylbutanoate + NADP+ <=> (S)-2-Acetolactate + NADPH + H+ (R04439, EC 1.1.1.86). Catalysed by ketol-acid reductoisomerase: ilvC.
4) (R)-2,3-Dihydroxy-3-methylbutanoate => 3-Methyl-2-oxobutanoic acid. (R)-2,3-Dihydroxy-3-methylbutanoate <=> 3-Methyl-2-oxobutanoic acid + H2O (R04441, EC 4.2.1.9). Catalysed by dihydroxy-acid dehydratase: ilvD (YM304_33670).
5) 3-Methyl-2-oxobutanoic acid <=> L-Valine. L-Valine + 2-Oxoglutarate <=> 3-Methyl-2-oxobutanoic acid + L-Glutamate (R01214, EC 2.6.1.42). Catalysed by branched-chain amino acid aminotransferase: ilvE (YM304_13000).
6) New starting compound: 2-Oxobutanoate => (S)-2-Aceto-2-hydroxybutanoate. Pyruvate + 2-Oxobutanoate <=> (S)-2-Aceto-2-hydroxybutanoate + CO2 (R08648, EC 2.2.1.6). Catalysed by acetolactate synthase I/II/III large subunit: ilvB; acetolactate synthase I/III small subunit: ilvN.
7) (S)-2-Aceto-2-hydroxybutanoate <=> (R)-3-Hydroxy-3-methyl-2-oxopentanoate (R05069, EC 1.1.1.86). Catalysed by ketol-acid reductoisomerase: ilvC.
8) (R)-3-Hydroxy-3-methyl-2-oxopentanoate => (R)-2,3-Dihydroxy-3-methylpentanoate. (R)-2,3-Dihydroxy-3-methylpentanoate + NADP+ <=> (R)-3-Hydroxy-3-methyl-2-oxopentanoate + NADPH + H+ (R05068, EC 1.1.1.86). Catalysed by ketol-acid reductoisomerase: ilvC.
9) (R)-2,3-Dihydroxy-3-methylpentanoate => (S)-3-Methyl-2-oxopentanoic acid. (R)-2,3-Dihydroxy-3-methylpentanoate <=> (S)-3-Methyl-2-oxopentanoic acid + H2O (R05070, EC 4.2.1.9). Catalysed by dihydroxy-acid dehydratase: ilvD.
10) (S)-3-Methyl-2-oxopentanoic acid <=> L-Isoleucine. L-Isoleucine + 2-Oxoglutarate <=> (S)-3-Methyl-2-oxopentanoic acid + L-Glutamate (R02199, EC 2.6.1.42). Catalysed by branched-chain amino acid aminotransferase: ilvE.

## Tryptophan biosynthesis, chorismate => tryptophan (module M00023, complete in this genome)
1) Chorismate => Anthranilate. Chorismate + Ammonia <=> Anthranilate + Pyruvate + H2O (R00985, EC 4.1.3.27). Catalysed by anthranilate synthase component I: trpE (YM304_22710). Alternatively: Chorismate + L-Glutamine <=> Anthranilate + Pyruvate + L-Glutamate (R00986, EC 4.1.3.27). Catalysed by anthranilate synthase component I: trpE.
2) Anthranilate => N-(5-Phospho-D-ribosyl)anthranilate. N-(5-Phospho-D-ribosyl)anthranilate + Diphosphate <=> Anthranilate + 5-Phospho-alpha-D-ribose 1-diphosphate (R01073, EC 2.4.2.18). Catalysed by anthranilate phosphoribosyltransferase: trpD (YM304_19070).
3) N-(5-Phospho-D-ribosyl)anthranilate <=> 1-(2-Carboxyphenylamino)-1-deoxy-D-ribulose 5-phosphate (R03509, EC 5.3.1.24). Catalysed by phosphoribosylanthranilate isomerase: trpF (YM304_24300).
4) 1-(2-Carboxyphenylamino)-1-deoxy-D-ribulose 5-phosphate => Indoleglycerol phosphate. 1-(2-Carboxyphenylamino)-1-deoxy-D-ribulose 5-phosphate <=> Indoleglycerol phosphate + CO2 + H2O (R03508, EC 4.1.1.48). Catalysed by indole-3-glycerol phosphate synthase: trpC (YM304_24270).
5) Indoleglycerol phosphate => L-Tryptophan. L-Serine + Indoleglycerol phosphate <=> L-Tryptophan + D-Glyceraldehyde 3-phosphate + H2O (R02722, EC 4.2.1.20). Catalysed by tryptophan synthase alpha chain: trpA (YM304_24320); tryptophan synthase beta chain: trpB (YM304_24310).

## Glycolysis, core module involving three-carbon compounds (module M00002, complete in this genome)
1) Glycerone phosphate <=> D-Glyceraldehyde 3-phosphate. D-Glyceraldehyde 3-phosphate <=> Glycerone phosphate (R01015, EC 5.3.1.1). Catalysed by triosephosphate isomerase (TIM): tpiA (YM304_21690).
2) D-Glyceraldehyde 3-phosphate <=> 3-Phospho-D-glyceroyl phosphate. D-Glyceraldehyde 3-phosphate + Orthophosphate + NAD+ <=> 3-Phospho-D-glyceroyl phosphate + NADH + H+ (R01061, EC 1.2.1.12). Catalysed by glyceraldehyde 3-phosphate dehydrogenase (phosphorylating): gap (YM304_21670).
3) 3-Phospho-D-glyceroyl phosphate <=> 3-Phospho-D-glycerate. ATP + 3-Phospho-D-glycerate <=> ADP + 3-Phospho-D-glyceroyl phosphate (R01512, EC 2.7.2.3). Catalysed by phosphoglycerate kinase: pgk (YM304_21680).
4) 3-Phospho-D-glycerate <=> 2-Phospho-D-glycerate. 2-Phospho-D-glycerate <=> 3-Phospho-D-glycerate (R01518, EC 5.4.2.11, 5.4.2.12). Catalysed by 2,3-bisphosphoglycerate-independent phosphoglycerate mutase: gpmI (YM304_39240); 2,3-bisphosphoglycerate-dependent phosphoglycerate mutase: YM304_16840.
5) 2-Phospho-D-glycerate <=> Phosphoenolpyruvate. 2-Phospho-D-glycerate <=> Phosphoenolpyruvate + H2O (R00658, EC 4.2.1.11). Catalysed by enolase 1/2/3: eno (YM304_33170).
6) Phosphoenolpyruvate => Pyruvate. ATP + Pyruvate <=> ADP + Phosphoenolpyruvate (R00200, EC 2.7.1.40). Catalysed by pyruvate kinase: pyk (YM304_20190), pyk (YM304_30560).

## Ornithine biosynthesis, glutamate => ornithine (module M00028, complete in this genome)
1) L-Glutamate => N-Acetyl-L-glutamate. Acetyl-CoA + L-Glutamate <=> CoA + N-Acetyl-L-glutamate (R00259, EC 2.3.1.1). Catalysed by glutamate N-acetyltransferase / amino-acid N-acetyltransferase: argJ (YM304_29730).
2) N-Acetyl-L-glutamate => N-Acetyl-L-glutamate 5-phosphate. ATP + N-Acetyl-L-glutamate <=> ADP + N-Acetyl-L-glutamate 5-phosphate (R02649, EC 2.7.2.8). Catalysed by acetylglutamate kinase: argB (YM304_20800).
3) N-Acetyl-L-glutamate 5-phosphate => N-Acetyl-L-glutamate 5-semialdehyde. N-Acetyl-L-glutamate 5-semialdehyde + Orthophosphate + NADP+ <=> N-Acetyl-L-glutamate 5-phosphate + NADPH + H+ (R03443, EC 1.2.1.38). Catalysed by N-acetyl-gamma-glutamyl-phosphate reductase: argC (YM304_20790).
4) N-Acetyl-L-glutamate 5-semialdehyde => N-Acetylornithine. N-Acetylornithine + 2-Oxoglutarate <=> N-Acetyl-L-glutamate 5-semialdehyde + L-Glutamate (R02283, EC 2.6.1.11). Catalysed by acetylornithine/N-succinyldiaminopimelate aminotransferase: argD (YM304_20810).
5) N-Acetylornithine => L-Ornithine. N-Acetylornithine + L-Glutamate <=> L-Ornithine + N-Acetyl-L-glutamate (R02282, EC 2.3.1.35). Catalysed by glutamate N-acetyltransferase / amino-acid N-acetyltransferase: argJ.

## Serine biosynthesis, glycerate-3P => serine (module M00020, complete in this genome)
1) 3-Phospho-D-glycerate <=> 3-Phosphonooxypyruvate. 3-Phospho-D-glycerate + NAD+ <=> 3-Phosphonooxypyruvate + NADH + H+ (R01513, EC 1.1.1.95). Catalysed by D-3-phosphoglycerate dehydrogenase / 2-oxoglutarate reductase: serA (YM304_12700), YM304_40150.
2) 3-Phosphonooxypyruvate <=> O-Phospho-L-serine. O-Phospho-L-serine + 2-Oxoglutarate <=> 3-Phosphonooxypyruvate + L-Glutamate (R04173, EC 2.6.1.52). Catalysed by phosphoserine aminotransferase: serC (YM304_11530).
3) O-Phospho-L-serine => L-Serine. O-Phospho-L-serine + H2O <=> L-Serine + Orthophosphate (R00582, EC 3.1.3.3). Catalysed by phosphoserine / homoserine phosphotransferase: thrH (YM304_28950).

## Pentose phosphate pathway, non-oxidative phase, fructose-6P => ribose-5P (module M00007, complete in this genome)
1) D-Fructose 6-phosphate + D-Glyceraldehyde 3-phosphate <=> D-Erythrose 4-phosphate + D-Xylulose 5-phosphate. Reaction R01067.
2) D-Erythrose 4-phosphate + D-Fructose 6-phosphate <=> Sedoheptulose 7-phosphate + D-Glyceraldehyde 3-phosphate. Sedoheptulose 7-phosphate + D-Glyceraldehyde 3-phosphate <=> D-Erythrose 4-phosphate + D-Fructose 6-phosphate (R08575, EC 2.2.1.2). Catalysed by transaldolase: tal (YM304_26290).
3) Sedoheptulose 7-phosphate + D-Glyceraldehyde 3-phosphate <=> D-Ribose 5-phosphate + D-Xylulose 5-phosphate. Reaction R01641.
4) D-Xylulose 5-phosphate <=> D-Ribulose 5-phosphate. D-Ribulose 5-phosphate <=> D-Xylulose 5-phosphate (R01529, EC 5.1.3.1). Catalysed by ribulose-phosphate 3-epimerase: rpe (YM304_23000).
5) D-Ribulose 5-phosphate <=> D-Ribose 5-phosphate. D-Ribose 5-phosphate <=> D-Ribulose 5-phosphate (R01056, EC 5.3.1.6). Catalysed by ribose 5-phosphate isomerase B: rpiB (YM304_10540).

## Proline biosynthesis, glutamate => proline (module M00015, complete in this genome)
1) L-Glutamate => L-Glutamyl 5-phosphate. ATP + L-Glutamate <=> ADP + L-Glutamyl 5-phosphate (R00239, EC 2.7.2.11). Catalysed by glutamate 5-kinase: proB (YM304_23440).
2) L-Glutamyl 5-phosphate => L-Glutamate 5-semialdehyde. L-Glutamate 5-semialdehyde + Orthophosphate + NADP+ <=> L-Glutamyl 5-phosphate + NADPH + H+ (R03313, EC 1.2.1.41). Catalysed by glutamate-5-semialdehyde dehydrogenase: proA (YM304_24510).
3) L-Glutamate 5-semialdehyde => (S)-1-Pyrroline-5-carboxylate. L-Glutamate 5-semialdehyde <=> (S)-1-Pyrroline-5-carboxylate + H2O (R03314). Non-enzymatic.
4) (S)-1-Pyrroline-5-carboxylate => L-Proline. L-Proline + NADP+ <=> (S)-1-Pyrroline-5-carboxylate + NADPH + H+ (R01251, EC 1.5.1.2). Catalysed by pyrroline-5-carboxylate reductase: proC (YM304_37880).

## Arginine biosynthesis, ornithine => arginine (module M00844, complete in this genome)
1) Carbamoyl phosphate + L-Ornithine => L-Citrulline. Carbamoyl phosphate + L-Ornithine <=> Orthophosphate + L-Citrulline (R01398, EC 2.1.3.3). Catalysed by ornithine carbamoyltransferase: argF (YM304_20820).
2) L-Citrulline + L-Aspartate => N-(L-Arginino)succinate. ATP + L-Citrulline + L-Aspartate <=> AMP + Diphosphate + N-(L-Arginino)succinate (R01954, EC 6.3.4.5). Catalysed by argininosuccinate synthase: argG (YM304_30830).
3) N-(L-Arginino)succinate => L-Arginine + Fumarate. N-(L-Arginino)succinate <=> Fumarate + L-Arginine (R01086, EC 4.3.2.1). Catalysed by argininosuccinate lyase: argH (YM304_20840).

## Cysteine biosynthesis, homocysteine + serine => cysteine (module M00338, complete in this genome)
1) L-Serine + L-Homocysteine => L-Cystathionine. L-Serine + L-Homocysteine <=> L-Cystathionine + H2O (R01290, EC 4.2.1.22). Catalysed by cystathionine beta-synthase: YM304_15010.
2) L-Cystathionine => L-Cysteine. L-Cystathionine + H2O <=> L-Cysteine + Ammonia + 2-Oxobutanoate (R01001, EC 4.4.1.1). Catalysed by cystathionine gamma-lyase: YM304_12220.

## Citrate cycle, first carbon oxidation, oxaloacetate => 2-oxoglutarate (module M00010, complete in this genome)
1) Oxaloacetate + Acetyl-CoA => Citrate. Reaction R00351.
2) Citrate => Isocitrate. Citrate <=> cis-Aconitate + H2O (R01325, EC 4.2.1.3). Catalysed by aconitate hydratase A / 2-methylisocitrate dehydratase: acnA (YM304_24390). Then: Isocitrate <=> cis-Aconitate + H2O (R01900, EC 4.2.1.3). Catalysed by aconitate hydratase A / 2-methylisocitrate dehydratase: acnA. Alternatively: Citrate <=> Isocitrate (R01324, EC 4.2.1.3). Catalysed by aconitate hydratase A / 2-methylisocitrate dehydratase: acnA.
3) Isocitrate => 2-Oxoglutarate. Isocitrate + NADP+ <=> Oxalosuccinate + NADPH + H+ (R01899, EC 1.1.1.42). Catalysed by isocitrate dehydrogenase: icd (YM304_21210). Then: Oxalosuccinate <=> 2-Oxoglutarate + CO2 (R00268, EC 1.1.1.42). Catalysed by isocitrate dehydrogenase: icd. Alternatively: Isocitrate + NADP+ <=> 2-Oxoglutarate + CO2 + NADPH + H+ (R00267, EC 1.1.1.42). Catalysed by isocitrate dehydrogenase: icd.

## Lysine biosynthesis, succinyl-DAP pathway, aspartate => lysine (module M00016, partly present)
1) L-Aspartate => 4-Phospho-L-aspartate. ATP + L-Aspartate <=> ADP + 4-Phospho-L-aspartate (R00480, EC 2.7.2.4). Catalysed by aspartate kinase: ask (YM304_03200).
2) 4-Phospho-L-aspartate => L-Aspartate 4-semialdehyde. L-Aspartate 4-semialdehyde + Orthophosphate + NADP+ <=> 4-Phospho-L-aspartate + NADPH + H+ (R02291, EC 1.2.1.11). Catalysed by aspartate-semialdehyde dehydrogenase: asd (YM304_41150).
3) L-Aspartate 4-semialdehyde => (2S,4S)-4-Hydroxy-2,3,4,5-tetrahydrodipicolinate. L-Aspartate 4-semialdehyde + Pyruvate <=> (2S,4S)-4-Hydroxy-2,3,4,5-tetrahydrodipicolinate + H2O (R10147, EC 4.3.3.7). Catalysed by 4-hydroxy-tetrahydrodipicolinate synthase: dapA (YM304_16390).
4) (2S,4S)-4-Hydroxy-2,3,4,5-tetrahydrodipicolinate => 2,3,4,5-Tetrahydrodipicolinate. 2,3,4,5-Tetrahydrodipicolinate + NAD+ + H2O <=> (2S,4S)-4-Hydroxy-2,3,4,5-tetrahydrodipicolinate + NADH + H+ (R04198, EC 1.17.1.8). Catalysed by 4-hydroxy-tetrahydrodipicolinate reductase: dapB (YM304_16090). Alternatively: 2,3,4,5-Tetrahydrodipicolinate + NADP+ + H2O <=> (2S,4S)-4-Hydroxy-2,3,4,5-tetrahydrodipicolinate + NADPH + H+ (R04199, EC 1.17.1.8). Catalysed by 4-hydroxy-tetrahydrodipicolinate reductase: dapB.
5) 2,3,4,5-Tetrahydrodipicolinate => N-Succinyl-2-L-amino-6-oxoheptanedioate. Succinyl-CoA + 2,3,4,5-Tetrahydrodipicolinate + H2O <=> CoA + N-Succinyl-2-L-amino-6-oxoheptanedioate (R04365, EC 2.3.1.117). Catalysed by 2,3,4,5-tetrahydropyridine-2,6-dicarboxylate N-succinyltransferase: dapD (YM304_28840).
6) N-Succinyl-2-L-amino-6-oxoheptanedioate => N-Succinyl-LL-2,6-diaminoheptanedioate. N-Succinyl-LL-2,6-diaminoheptanedioate + 2-Oxoglutarate <=> N-Succinyl-2-L-amino-6-oxoheptanedioate + L-Glutamate (R04475, EC 2.6.1.17). Catalysed by acetylornithine/N-succinyldiaminopimelate aminotransferase: argD; N-succinyldiaminopimelate aminotransferase: YM304_02540.
7) N-Succinyl-LL-2,6-diaminoheptanedioate => LL-2,6-Diaminoheptanedioate. Reaction R02734.
8) LL-2,6-Diaminoheptanedioate <=> meso-2,6-Diaminoheptanedioate (R02735, EC 5.1.1.7). Catalysed by diaminopimelate epimerase: dapF (YM304_27010).
9) meso-2,6-Diaminoheptanedioate => L-Lysine. meso-2,6-Diaminoheptanedioate <=> L-Lysine + CO2 (R00451, EC 4.1.1.20). Catalysed by diaminopimelate decarboxylase: lysA (YM304_10310).

## Methionine biosynthesis, aspartate => homoserine => methionine (module M00017, partly present)
1) L-Aspartate => 4-Phospho-L-aspartate. Reaction R00480 (ask), as in step 1 of module M00016.
2) 4-Phospho-L-aspartate => L-Aspartate 4-semialdehyde. Reaction R02291 (asd), as in step 2 of module M00016.
3) L-Aspartate 4-semialdehyde => L-Homoserine. L-Homoserine + NAD+ <=> L-Aspartate 4-semialdehyde + NADH + H+ (R01773, EC 1.1.1.3). Catalysed by homoserine dehydrogenase: hom (YM304_10340). Alternatively: L-Homoserine + NADP+ <=> L-Aspartate 4-semialdehyde + NADPH + H+ (R01775, EC 1.1.1.3). Catalysed by homoserine dehydrogenase: hom.
4) L-Homoserine => O-Succinyl-L-homoserine. Succinyl-CoA + L-Homoserine <=> CoA + O-Succinyl-L-homoserine (R01777, EC 2.3.1.46). Catalysed by homoserine O-acetyltransferase/O-succinyltransferase: metX (YM304_23840).
5) O-Succinyl-L-homoserine => L-Cystathionine. O-Succinyl-L-homoserine + L-Cysteine <=> L-Cystathionine + Succinate (R03260, EC 2.5.1.48). Catalysed by cystathionine gamma-synthase: metB (YM304_15000).
6) From the product of step 3: L-Homoserine => O-Phospho-L-homoserine. ATP + L-Homoserine <=> ADP + O-Phospho-L-homoserine (R01771, EC 2.7.1.39). Catalysed by homoserine kinase: thrB (YM304_19080); phosphoserine / homoserine phosphotransferase: thrH.
7) O-Phospho-L-homoserine => L-Cystathionine. Reaction R13363.
8) L-Cystathionine => L-Homocysteine. L-Cystathionine + H2O <=> L-Homocysteine + Ammonia + Pyruvate (R01286, EC 4.4.1.13). Catalysed by cysteine-S-conjugate beta-lyase: metC (YM304_39660).
9) L-Homocysteine => L-Methionine. Reaction R00946 or R04405.

## Histidine biosynthesis, PRPP => histidine (module M00026, partly present)
1) 5-Phospho-alpha-D-ribose 1-diphosphate => 1-(5-Phospho-D-ribosyl)-ATP. 1-(5-Phospho-D-ribosyl)-ATP + Diphosphate <=> ATP + 5-Phospho-alpha-D-ribose 1-diphosphate (R01071, EC 2.4.2.17). Catalysed by ATP phosphoribosyltransferase: hisG (YM304_20600).
2) 1-(5-Phospho-D-ribosyl)-ATP => Phosphoribosyl-AMP. Reaction R04035.
3) Phosphoribosyl-AMP => 5-(5-Phospho-D-ribosylaminoformimino)-1-(5-phosphoribosyl)-imidazole-4-carboxamide. Phosphoribosyl-AMP + H2O <=> 5-(5-Phospho-D-ribosylaminoformimino)-1-(5-phosphoribosyl)-imidazole-4-carboxamide (R04037, EC 3.5.4.19). Catalysed by phosphoribosyl-AMP cyclohydrolase: hisI (YM304_22700).
4) 5-(5-Phospho-D-ribosylaminoformimino)-1-(5-phosphoribosyl)-imidazole-4-carboxamide <=> N-(5'-Phospho-D-1'-ribulosylformimino)-5-amino-1-(5''-phospho-D-ribosyl)-4-imidazolecarboxamide (R04640, EC 5.3.1.16). Catalysed by phosphoribosylformimino-5-aminoimidazole carboxamide ribotide isomerase: hisA (YM304_22640).
5) N-(5'-Phospho-D-1'-ribulosylformimino)-5-amino-1-(5''-phospho-D-ribosyl)-4-imidazolecarboxamide => D-erythro-1-(Imidazol-4-yl)glycerol 3-phosphate. N-(5'-Phospho-D-1'-ribulosylformimino)-5-amino-1-(5''-phospho-D-ribosyl)-4-imidazolecarboxamide + L-Glutamine <=> D-erythro-1-(Imidazol-4-yl)glycerol 3-phosphate + 1-(5'-Phosphoribosyl)-5-amino-4-imidazolecarboxamide + L-Glutamate (R04558, EC 4.3.2.10). Catalysed by imidazole glycerol-phosphate synthase subunit HisF: hisF (YM304_22650); imidazole glycerol-phosphate synthase subunit HisH: hisH (YM304_22630).
6) D-erythro-1-(Imidazol-4-yl)glycerol 3-phosphate => 3-(Imidazol-4-yl)-2-oxopropyl phosphate. D-erythro-1-(Imidazol-4-yl)glycerol 3-phosphate <=> 3-(Imidazol-4-yl)-2-oxopropyl phosphate + H2O (R03457, EC 4.2.1.19). Catalysed by imidazoleglycerol-phosphate dehydratase: hisB (YM304_22620).
7) 3-(Imidazol-4-yl)-2-oxopropyl phosphate => L-Histidinol phosphate. L-Histidinol phosphate + 2-Oxoglutarate <=> 3-(Imidazol-4-yl)-2-oxopropyl phosphate + L-Glutamate (R03243, EC 2.6.1.9). Catalysed by histidinol-phosphate aminotransferase: pat (YM304_13070), hisC (YM304_22610).
8) L-Histidinol phosphate => L-Histidinol. L-Histidinol phosphate + H2O <=> L-Histidinol + Orthophosphate (R03013, EC 3.1.3.15). Catalysed by histidinol-phosphatase: hisN (YM304_12240).
9) L-Histidinol => L-Histidinal. L-Histidinol + NAD+ <=> L-Histidinal + NADH + H+ (R03012, EC 1.1.1.23). Catalysed by histidinol dehydrogenase: hisD (YM304_38960).
10) L-Histidinal => L-Histidine. L-Histidinal + H2O + NAD+ <=> L-Histidine + NADH + H+ (R01163, EC 1.1.1.23). Catalysed by histidinol dehydrogenase: hisD.

## Shikimate pathway, phosphoenolpyruvate + erythrose-4P => chorismate (module M00022, partly present)
1) Phosphoenolpyruvate + D-Erythrose 4-phosphate => 2-Dehydro-3-deoxy-D-arabino-heptonate 7-phosphate. Reaction R01826.
2) 2-Dehydro-3-deoxy-D-arabino-heptonate 7-phosphate => 3-Dehydroquinate. Reaction R03083.
3) 3-Dehydroquinate => 3-Dehydroshikimate. 3-Dehydroquinate <=> 3-Dehydroshikimate + H2O (R03084, EC 4.2.1.10). Catalysed by 3-dehydroquinate dehydratase II: aroQ (YM304_07100).
4) 3-Dehydroshikimate => Shikimate. Shikimate + NADP+ <=> 3-Dehydroshikimate + NADPH + H+ (R02413, EC 1.1.1.25). Catalysed by shikimate dehydrogenase: aroE (YM304_20320).
5) Shikimate => Shikimate 3-phosphate. ATP + Shikimate <=> ADP + Shikimate 3-phosphate (R02412, EC 2.7.1.71). Catalysed by shikimate kinase: aroK (YM304_20350).
6) Shikimate 3-phosphate => 5-O-(1-Carboxyvinyl)-3-phosphoshikimate. Phosphoenolpyruvate + Shikimate 3-phosphate <=> Orthophosphate + 5-O-(1-Carboxyvinyl)-3-phosphoshikimate (R03460, EC 2.5.1.19). Catalysed by 3-phosphoshikimate 1-carboxyvinyltransferase: aroA (YM304_25000).
7) 5-O-(1-Carboxyvinyl)-3-phosphoshikimate => Chorismate. 5-O-(1-Carboxyvinyl)-3-phosphoshikimate <=> Chorismate + Orthophosphate (R01714, EC 4.2.3.5). Catalysed by chorismate synthase: aroC (YM304_20340).

## Isoleucine biosynthesis, pyruvate => 2-oxobutanoate (module M00535, partly present)
1) Pyruvate => (R)-2-Methylmalate. Reaction R07399.
2) (R)-2-Methylmalate => 2-Methylmaleate. (R)-2-Methylmalate <=> 2-Methylmaleate + H2O (R03896, EC 4.2.1.35). Catalysed by 3-isopropylmalate/(R)-2-methylmalate dehydratase large subunit: leuC (YM304_12860); 3-isopropylmalate/(R)-2-methylmalate dehydratase small subunit: leuD (YM304_12850).
3) 2-Methylmaleate => D-erythro-3-Methylmalate. 2-Methylmaleate + H2O <=> D-erythro-3-Methylmalate (R03898, EC 4.2.1.35). Catalysed by 3-isopropylmalate/(R)-2-methylmalate dehydratase large subunit: leuC; 3-isopropylmalate/(R)-2-methylmalate dehydratase small subunit: leuD.
4) D-erythro-3-Methylmalate => 2-Oxobutanoate. 2-Oxobutanoate + CO2 + NADH + H+ <=> D-erythro-3-Methylmalate + NAD+ (R00994, EC 1.1.1.85). Catalysed by 3-isopropylmalate dehydrogenase: leuB (YM304_12990).

## Formaldehyde assimilation, ribulose monophosphate pathway (module M00345, partly present)
1) D-Ribulose 5-phosphate + Formaldehyde <=> D-arabino-Hex-3-ulose 6-phosphate. Reaction R05338.
2) D-arabino-Hex-3-ulose 6-phosphate <=> D-Fructose 6-phosphate. Reaction R05339.
3) D-Fructose 6-phosphate <=> D-Fructose 1,6-bisphosphate. ATP + D-Fructose 6-phosphate <=> ADP + D-Fructose 1,6-bisphosphate (R00756, EC 2.7.1.11). Catalysed by 6-phosphofructokinase 2: pfkB (YM304_32100); ATP-dependent phosphofructokinase / diphosphate-dependent phosphofructokinase: YM304_19230.
4) D-Fructose 1,6-bisphosphate <=> D-Glyceraldehyde 3-phosphate. D-Fructose 1,6-bisphosphate <=> Glycerone phosphate + D-Glyceraldehyde 3-phosphate (R01068, EC 4.1.2.13). Catalysed by fructose-bisphosphate aldolase, class II: fba (YM304_24160); fructose-bisphosphate aldolase, class I: YM304_40140.

## Further reactions
* L-Methionine => S-Adenosyl-L-methionine. Orthophosphate + Diphosphate + S-Adenosyl-L-methionine <=> ATP + L-Methionine + H2O (R00177, EC 2.5.1.6). Catalysed by S-adenosylmethionine synthetase: metK (YM304_20520).
* L-Arginine => L-Ornithine + Urea. L-Arginine + H2O <=> L-Ornithine + Urea (R00551, EC 3.5.3.1). Catalysed by arginase: YM304_42010.
* Prephenate => Phenylpyruvate. Prephenate <=> Phenylpyruvate + H2O + CO2 (R01373, EC 4.2.1.51). Catalysed by prephenate dehydratase: pheA (YM304_02490).
* Phenylpyruvate => L-Phenylalanine. L-Phenylalanine + 2-Oxoglutarate <=> Phenylpyruvate + L-Glutamate (R00694, EC 2.6.1.1, 2.6.1.9). Catalysed by aspartate aminotransferase: YM304_11540; histidinol-phosphate aminotransferase: pat, hisC.
* Prephenate => 3-(4-Hydroxyphenyl)pyruvate. Prephenate + NAD+ <=> 3-(4-Hydroxyphenyl)pyruvate + CO2 + NADH + H+ (R01728, EC 1.3.1.12). Catalysed by prephenate dehydrogenase: tyrA (YM304_24990).
* 3-(4-Hydroxyphenyl)pyruvate => L-Tyrosine. L-Tyrosine + 2-Oxoglutarate <=> 3-(4-Hydroxyphenyl)pyruvate + L-Glutamate (R00734, EC 2.6.1.1, 2.6.1.9). Catalysed by aspartate aminotransferase: YM304_11540; histidinol-phosphate aminotransferase: pat, hisC.
* L-Arogenate => L-Phenylalanine. L-Arogenate <=> L-Phenylalanine + H2O + CO2 (R00691, EC 4.2.1.51). Catalysed by prephenate dehydratase: pheA.
* O-Acetyl-L-serine + Hydrogen sulfide => L-Cysteine. O-Acetyl-L-serine + Hydrogen sulfide <=> L-Cysteine + Acetate (R00897, EC 2.5.1.47). Catalysed by cysteine synthase: YM304_27600.
* D-Ribose 5-phosphate => 5-Phospho-alpha-D-ribose 1-diphosphate. ATP + D-Ribose 5-phosphate <=> AMP + 5-Phospho-alpha-D-ribose 1-diphosphate (R01049, EC 2.7.6.1). Catalysed by ribose-phosphate pyrophosphokinase: prs (YM304_33090).
* 3-Methyl-2-oxobutanoic acid => alpha-Isopropylmalate. alpha-Isopropylmalate + CoA <=> Acetyl-CoA + 3-Methyl-2-oxobutanoic acid + H2O (R01213, EC 2.3.3.13). Catalysed by 2-isopropylmalate synthase: leuA (YM304_12750), leuA (YM304_13020).
* alpha-Isopropylmalate => (2R,3S)-3-Isopropylmalate. (2R,3S)-3-Isopropylmalate <=> alpha-Isopropylmalate (R10170, EC 4.2.1.33). Catalysed by 3-isopropylmalate/(R)-2-methylmalate dehydratase large subunit: leuC; 3-isopropylmalate/(R)-2-methylmalate dehydratase small subunit: leuD.
* (2R,3S)-3-Isopropylmalate => 4-Methyl-2-oxopentanoate. (2R,3S)-3-Isopropylmalate + NAD+ <=> 4-Methyl-2-oxopentanoate + CO2 + NADH + H+ (R10052, EC 1.1.1.85). Catalysed by 3-isopropylmalate dehydrogenase: leuB.
* L-Aspartate <=> Oxaloacetate. L-Aspartate + 2-Oxoglutarate <=> Oxaloacetate + L-Glutamate (R00355, EC 2.6.1.1). Catalysed by aspartate aminotransferase: YM304_11540.
* L-Glutamate => L-Glutamine. ATP + L-Glutamate + Ammonia <=> ADP + Orthophosphate + L-Glutamine (R00253, EC 6.3.1.2). Catalysed by glutamine synthetase: glnII (YM304_38330), glnA (YM304_38340).
* L-Glutamine => L-Glutamate. 2 L-Glutamate + NADP+ <=> L-Glutamine + 2-Oxoglutarate + NADPH + H+ (R00114, EC 1.4.1.13). Catalysed by glutamate synthase (NADPH) large chain: gltB (YM304_24460); glutamate synthase (NADPH) small chain: gltD (YM304_24470).
* Glycine <=> L-Serine. 5,10-Methylenetetrahydrofolate + Glycine + H2O <=> Tetrahydrofolate + L-Serine (R00945, EC 2.1.2.1). Catalysed by glycine hydroxymethyltransferase: glyA (YM304_10550).
* L-Serine => Pyruvate. L-Serine <=> Pyruvate + Ammonia (R00220, EC 4.3.1.17). Catalysed by L-serine dehydratase: YM304_38890.
* L-Ornithine => L-Proline. L-Ornithine <=> L-Proline + Ammonia (R00671, EC 4.3.1.12). Catalysed by ornithine cyclodeaminase: ocd (YM304_01710).
* (S)-1-Pyrroline-5-carboxylate => L-Proline. L-Proline + NAD+ <=> (S)-1-Pyrroline-5-carboxylate + NADH + H+ (R01248, EC 1.5.1.2). Catalysed by pyrroline-5-carboxylate reductase: proC.
* O-Phospho-L-serine => L-Cysteine. O-Phospho-L-serine + Hydrogen sulfide <=> L-Cysteine + Orthophosphate (R07274, EC 2.5.1.47). Catalysed by cysteine synthase: YM304_27600.
* L-Histidinol => L-Histidine. L-Histidinol + 2 NAD+ + H2O <=> L-Histidine + 2 NADH + 2 H+ (R01158, EC 1.1.1.23). Catalysed by histidinol dehydrogenase: hisD.
* L-Leucine <=> 4-Methyl-2-oxopentanoate. L-Leucine + 2-Oxoglutarate <=> 4-Methyl-2-oxopentanoate + L-Glutamate (R01090, EC 2.6.1.42). Catalysed by branched-chain amino acid aminotransferase: ilvE.

## Modules complete in this genome
* Valine/isoleucine biosynthesis, pyruvate => valine / 2-oxobutanoate => isoleucine (M00019)
* Serine biosynthesis, glycerate-3P => serine (M00020)
* Cysteine biosynthesis, serine => cysteine (M00021)
* Tryptophan biosynthesis, chorismate => tryptophan (M00023)
* Ornithine biosynthesis, glutamate => ornithine (M00028)
* Cysteine biosynthesis, homocysteine + serine => cysteine (M00338)
* Citrate cycle, first carbon oxidation, oxaloacetate => 2-oxoglutarate (M00010)
* Glycolysis, core module involving three-carbon compounds (M00002)
* PRPP biosynthesis, ribose-5P => PRPP (M00005)
* Pentose phosphate pathway, non-oxidative phase, fructose-6P => ribose-5P (M00007)
* Proline biosynthesis, glutamate => proline (M00015)
* Isoleucine biosynthesis, threonine => 2-oxobutanoate => isoleucine (M00570)
* Leucine biosynthesis, 2-oxoisovalerate => 2-oxoisocaproate (M00432)
* Arginine biosynthesis, ornithine => arginine (M00844)
